One subsystem of AGORA2 Helicobacter pylori Hp A 5, a genome-scale metabolic model of Helicobacter pylori Hp A 5, version 2.01: 3 reactions and 4 genes.
Reactions are grouped by the subsystem they have in other AGORA2 strains.

1. Inositol-1, 4, 5-Trisphosphate 3-Kinase
   ATP + 1D-myo-inositol 1,4,5-trisphosphate(6-) → ADP + H+ + 1D-myo-inositol 1,3,4,5-tetrakisphosphate(8-)  (cytoplasm)
   Genes: AYS52_RS02010 or WP_000833865.1

2. myo-Inositol-hexakisphosphate 6-phosphohydrolase
   H2O + myo-inositol hexakisphosphate(12-) ⇌ myo-inositol 1,3,4,5,6-pentakisphosphate(10-) + phosphate  (cytoplasm)
   Genes: AYS52_RS03990

3. ATP:1-phosphatidyl-1D-myo-inositol-4-phosphate 5-phosphotransferase
   ATP + 1-phosphatidyl-1D-myo-inositol 4-phosphate(3-) ⇌ ADP + H+ + phosphatidylinositol 4,5-bisphosphate  (cytoplasm)
   Genes: WP_001164293.1

Genes: AYS52_RS02010, WP_000833865.1, AYS52_RS03990, WP_001164293.1

Subsystem: Inositol phosphate metabolism